# Biosynthesis of various plant secondary metabolites - Brucella melitensis M28
KEGG pathway bmz00999
Organism: Brucella melitensis M28 (Prokaryotes > Bacteria > Alphaproteobacteria > Brucella)
Projected from a reference pathway through KEGG orthologs, so not all of it need apply to this organism.
Only part of this genome's gene assignments is listed here.
Class: Metabolism > Biosynthesis of other secondary metabolites

## Reactions
  L-Methionine => S-Adenosyl-L-methionine. Orthophosphate + Diphosphate + S-Adenosyl-L-methionine <=> ATP + L-Methionine + H2O (R00177, EC 2.5.1.6). Catalysed by S-adenosylmethionine synthetase: metK (BM28_A2147).
  3-Dehydroshikimate => 3,5-Dehydroshikimate. 3-Dehydroshikimate + NADP+ <=> 3,5-Dehydroshikimate + NADPH + H+ (R12885, EC 1.1.1.25). Catalysed by shikimate dehydrogenase: aroE (BM28_A2055).
